Transport, Outer Membrane in an organism or community that the file does not name
Subsystem of LrGG_Model (egreen18/LrGG_GEM), a genome-scale metabolic model of an organism or community that the file does not name. It holds 4 reactions and 1 gene.
The model file names no subsystems; reactions are grouped by the subsystem or pathway that their identifiers have in BiGG, VMH, KEGG or MetaCyc, so a group may be only a fragment of its pathway.

1. Ketogluconate transport via diffusion  extracellular to periplasm
   2-Dehydro-D-gluconate [extracellular space] <-> 2-Dehydro-D-gluconate [periplasm]
   Note: MetaNetX (MNX) Equation: MNXR68150

2. Benzyl alcohol transport via diffusion (extraorganism to periplasm)
   Benzyl alcohol [periplasm] <-> Benzyl alcohol [extracellular space]
   Note: MetaNetX (MNX) Equation: MNXR29416

3. 4-hydroxyphenylacetate transport via diffusion (extracellular to periplasm)
   4-Hydroxyphenylacetate [extracellular space] <-> 4-Hydroxyphenylacetate [periplasm]
   Genes: lcl_NC_013198_1_prot_WP_005685771_1_999
   Note: MetaNetX (MNX) Equation: MNXR69251

4. Maltohexaose transport via diffusion (extracellular to periplasm) irreversible
   Maltohexaose [extracellular space] -> Maltohexaose [periplasm]
   Note: MetaNetX (MNX) Equation: MNXR55688